One subsystem of SRR9222136.asm1 (Gibbons-Lab/2021_microbiome_course_data), a genome-scale metabolic model of an organism or community that the file does not name: 17 reactions and 12 genes.
The model file names no subsystems; reactions are grouped by the subsystem or pathway that their identifiers have in BiGG, VMH, KEGG or MetaCyc, so a group may be only a fragment of its pathway.

1. Agmatine deaminase, EC 3.5.3.12
   Agmatine + H2O → N-Carbamoylputrescine + Ammonium  (cytosol)
   Genes: k141_73_171

2. N-carbamoylputrescine amidohydrolase
   N-Carbamoylputrescine + 2 H2O + H+ → Bicarbonate + Ammonium + Putrescine  (cytosol)
   Genes: k141_73_172

3. Urea carboxylase, EC 6.3.4.6
   ATP + Bicarbonate + Urea ⇌ ADP + Allophanate + H+ + Phosphate  (cytosol)
   Genes: k141_70_29

4. Allophanate hydrolase, EC 3.5.1.54
   Allophanate + H2O + 3 H+ → 2 CO2 + 2 Ammonium  (cytosol)
   Genes: k141_70_29

5. Allantoinase, EC 3.5.2.5
   Allantoin + H2O → Allantoate + H+  (cytosol)
   Genes: k141_80_107

6. Glycine cleavage system, cytosol, EC 1.4.4.2, 1.8.1.4, 2.1.2.10
   CO2 + 5,10-Methylenetetrahydrofolate + Nicotinamide adenine dinucleotide - reduced + Ammonium → Glycine + Nicotinamide adenine dinucleotide + 5,6,7,8-Tetrahydrofolate  (cytosol)
   Genes: k141_19_188

7. Carboxylic acid dissociation
   CO2 + H2O ⇌ Carbonic acid  (cytosol)
   Genes: k141_44_141

8. NADH:flavorubredoxin oxidoreductase, EC 1.7.1.14
   H+ + Nicotinamide adenine dinucleotide - reduced + 2 Nitric oxide → H2O + Nitrous oxide + Nicotinamide adenine dinucleotide  (cytosol)
   Genes: k141_49_6 and k141_73_55

9. Nitrous oxide reductase (nadh), EC 1.7.99.6
   H+ + Nitrous oxide + Nicotinamide adenine dinucleotide - reduced → H2O + Nitrogen + Nicotinamide adenine dinucleotide  (cytosol)
   Genes: k141_36_75

10. Nitrite Reductase (NADPH), EC 1.7.1.4
   5 H+ + 3 Nicotinamide adenine dinucleotide phosphate - reduced + Nitrite → 2 H2O + 3 Nicotinamide adenine dinucleotide phosphate + Ammonium  (cytosol)
   Genes: k141_49_6

11. Nitrite Reductase (Ubiquinole-8, periplasm)
   2 H+ [periplasm] + Nitrite [periplasm] + 3 Ubiquinol-8 [cytosol] → 2 H2O [periplasm] + Ammonium [periplasm] + 3 Ubiquinone-8 [cytosol]
   Genes: k141_21_126

12. Nitrite Reductase (Menaquinole-8, periplasm)
   2 H+ [periplasm] + 3 Menaquinol 8 [cytosol] + Nitrite [periplasm] → 2 H2O [periplasm] + 3 Menaquinone 8 [cytosol] + Ammonium [periplasm]
   Genes: k141_21_126

13. Nitrite reductase (NADH)
   4 H+ + 3 Nicotinamide adenine dinucleotide - reduced + Nitrite → H2O + 3 Nicotinamide adenine dinucleotide + Ammonium hydroxide  (cytosol)
   Genes: k141_49_6

14. Nitrite reductase (NADPH), EC 1.7.1.4
   4 H+ + 3 Nicotinamide adenine dinucleotide phosphate - reduced + Nitrite → H2O + 3 Nicotinamide adenine dinucleotide phosphate + Ammonium hydroxide  (cytosol)
   Genes: k141_49_6

15. Ureidoglycolate hydrolase, EC 3.5.1.116, 3.5.3.19
   H2O + 2 H+ + (-)-Ureidoglycolate → CO2 + Glyoxylate + 2 Ammonium  (cytosol)

16. Glutamate dehydrogenase (NAD), EC 1.4.1.2, 1.4.1.3, 1.4.1.4
   L-Glutamate + H2O + Nicotinamide adenine dinucleotide ⇌ 2-Oxoglutarate + 2 H+ + Nicotinamide adenine dinucleotide - reduced + Ammonia  (cytosol)
   Genes: k141_44_187

17. L-glutamate ferredoxin oxidoreductase, EC 1.4.7.1
   2-Oxoglutarate + 2 Reduced ferredoxin + L-Glutamine + 2 H+ → 2 Oxidized ferredoxin + 2 L-Glutamate  (cytosol)
   Genes: k141_19_203

Genes: k141_73_171, k141_80_107, k141_70_29, k141_73_172, k141_44_187, k141_19_203, k141_19_188, k141_44_141, k141_36_75, k141_49_6, k141_73_55, k141_21_126

Subsystem: Nitrogen metabolism